Glycine, serine and threonine metabolism in Homo sapiens
Subsystem of blankName (saracardoso/Metabolic_Models), a genome-scale metabolic model of Homo sapiens. It holds 63 reactions and 50 genes.

1. MAR00457, EC 2.7.1.31
   ATP + glycerate => 3-phospho-D-glycerate + ADP + H+  (cytosol)
   Genes: GLYCTK
   Evidence: PMID 16753811, 216417, 2537226, 6252205
   Rhea 23517, 23516; KEGG R01514; MetaNetX MNXR100328 Closed in the default model.

2. MAR03839, EC 1.1.1.95
   3-phospho-D-glycerate + NAD+ <=> 3-phosphonooxypyruvate + H+ + NADH  (cytosol)
   Genes: PHGDH or UBAC2
   Evidence: PMID 14645240
   KEGG R01513; MetaNetX MNXR102527

3. MAR03841, EC 2.6.1.52
   3-phosphonooxypyruvate + glutamate <=> 3-phosphoserine + AKG  (cytosol)
   Genes: PSAT1
   Evidence: PMID 12633500, 6089514
   KEGG R04173; MetaNetX MNXR103225

4. MAR03843, EC 3.1.3.3
   3-phosphoserine + H2O => Pi + serine  (cytosol)
   Genes: VPS29 or PSPH
   Evidence: PMID 4307821
   KEGG R00582; MetaNetX MNXR103260 Closed in the default model.

5. MAR03845, EC 2.1.2.1
   serine + THF => 5,10-methylene-THF + glycine + H2O  (cytosol)
   Genes: SHMT1
   Evidence: PMID 10762066, 6821365, 8505317
   Rhea 15484, 15481; KEGG R00945; MetaNetX MNXR100142 Closed in the default model.

6. MAR03901, EC 2.1.1.20
   glycine + SAM => H+ + SAH + sarcosine  (cytosol)
   Genes: GNMT
   Evidence: PMID 9597750
   Rhea 19938, 19937; KEGG R00367; MetaNetX MNXR100391

7. MAR04700, EC 1.5.8.4
   formaldehyde + H+ + NADPH + sarcosine <=> dimethylglycine + H2O + NADP+  (cytosol)
   Genes: PDPR or DMGDH
   KEGG R01565; MetaNetX MNXR107055

8. MAR04582, EC 2.1.4.1
   arginine + glycine => guanidinoacetate + ornithine  (cytosol)
   Genes: GATM
   Evidence: PMID 15465786, 9148748
   KEGG R00565; MetaNetX MNXR106585 Closed in the default model.

9. Formation of Hexanoyl-Glycine (MAR11555), EC 2.3.1.13
   glycine + hexanoyl-CoA => CoA + H+ + Hexanoyl-Glycine  (cytosol)
   Genes: GLYAT
   Evidence: PMID 500826, 8283379, 22133302, 8725270 Closed in the default model.

10. Formation of Suberyl-Glycine (MAR11562), EC 2.3.1.13
   glycine + Suberyl Coenzyme A => CoA + H+ + Suberyl-Glycine  (cytosol)
   Genes: GLYAT
   Evidence: PMID 2775902, 947635 Closed in the default model.

11. MAR03883, EC 4.3.1.17, 4.3.1.19
   serine => H+ + NH3 + pyruvate  (cytosol)
   Genes: SDS or SDSL or SRR
   Evidence: PMID 4433562
   KEGG R00220; MetaNetX MNXR104339 Closed in the default model.

12. MAR04198, EC 2.6.1.51
   pyruvate + serine => alanine + hydroxypyruvate  (cytosol)
   Genes: AGXT
   Evidence: PMID 10347152, 6469715
   KEGG R00585; MetaNetX MNXR104504

13. MAR04200, EC 4.3.1.17, 4.3.1.19
   serine => dehydroalanine + H2O  (cytosol)
   Genes: SDS or SDSL or SRR
   Evidence: PMID 4433562
   KEGG R00590; MetaNetX MNXR104344 Closed in the default model.

14. MAR03974, EC 4.3.1.17, 4.3.1.19
   dehydroalanine + H2O => H+ + NH3 + pyruvate  (cytosol)
   Genes: SDS or SDSL or SRR
   Evidence: PMID 15618015, 4156834
   KEGG R08698; MetaNetX MNXR94778 Closed in the default model.

15. MAR00460, EC 2.7.1.31
   ATP + glycerate => 3-phospho-D-glycerate + ADP + H+  (mitochondria)
   Genes: GLYCTK
   Evidence: PMID 16753811, 216417, 2537226, 6252205
   Rhea 23517, 23516; KEGG R01514; MetaNetX MNXR100328 Closed in the default model.

16. MAR03750, EC 2.3.1.13
   CoA + H+ + isobutyrylglycine => glycine + isobutyryl-CoA  (mitochondria)
   Genes: GLYAT or GLYATL2 or GLYATL1
   Evidence: PMID 3707752
   MetaNetX MNXR103672 Closed in the default model.

17. MAR03771, EC 2.3.1.13
   CoA + H+ + isovalerylglycine <=> glycine + isovaleryl-CoA  (mitochondria)
   Genes: GLYAT or GLYATL2 or GLYATL1
   Evidence: PMID 3707752
   MetaNetX MNXR103670

18. MAR03782, EC 2.3.1.13
   2-methylbutyryl-CoA + glycine => 2-methylbutyrylglycine + CoA + H+  (mitochondria)
   Genes: GLYAT or GLYATL2 or GLYATL1
   Evidence: PMID 3707752
   MetaNetX MNXR103671 Closed in the default model.

19. MAR03847, EC 2.3.1.29
   CoA + L-2-amino-3-oxobutanoic acid <=> acetyl-CoA + glycine  (mitochondria)
   Genes: GCAT
   Rhea 20739, 20736; KEGG R00371; MetaNetX MNXR100313

20. Acetylation of Glycine (MAR10357)
   acetyl-CoA + glycine => CoA + H+ + Acetyl-Glycine  (mitochondria)
   Evidence: PMID 24816252

21. Acetylation of Threonine (MAR10403)
   acetyl-CoA + threonine => CoA + H+ + Acetyl-Threonine  (mitochondria)
   Evidence: PMID 24816252 Closed in the default model.

22. Acetylation of Homoserine (MAR10444)
   acetyl-CoA + homoserine => CoA + H+ + Acetylhomoserine  (mitochondria)
   Evidence: PMID 24816252 Closed in the default model.

23. MAR03939, EC 2.3.1.37
   2-amino-3-oxoadipate + CoA <=> glycine + succinyl-CoA  (mitochondria)
   Genes: ALAS1 or ALAS2 or CPNE7
   Evidence: PMID 7592562
   KEGG R00831

24. MAR04742, EC 2.3.1.37
   glycine + H+ + succinyl-CoA => 5-aminolevulinate + CO2 + CoA  (mitochondria)
   Genes: ALAS1 or ALAS2 or CPNE7
   Evidence: PMID 7592562
   Rhea 12922, 12921; KEGG R00830; MetaNetX MNXR95695

25. MAR04792, EC 2.1.2.1
   5,10-methylene-THF + glycine + H2O <=> serine + THF  (mitochondria)
   Genes: SHMT2
   Evidence: PMID 10762066, 6821365, 8505317
   Rhea 15484, 15481; KEGG R00945; MetaNetX MNXR100142

26. MAR08434, EC 1.8.1.4, 2.1.2.10
   S-aminomethyldihydrolipoamide + THF => 5,10-methylene-THF + dihydrolipoamide + H+ + NH3  (mitochondria)
   Genes: DLD and GCSH and AMT and GLDC
   MetaNetX MNXR100067

27. MAR06409, EC 1.8.1.4, 2.1.2.10
   H+ + lipoamide + NADH <=> dihydrolipoamide + NAD+  (mitochondria)
   Genes: DLD and GCSH and AMT and GLDC
   Evidence: PMID 2643922
   KEGG R01698; MetaNetX MNXR100066

28. MAR08436, EC 1.8.1.4, 2.1.2.10
   S-aminomethyldihydrolipoylprotein + THF => 5,10-methylene-THF + dihydrolipoylprotein + H+ + NH3  (mitochondria)
   Genes: DLD and GCSH and AMT and GLDC
   KEGG R04125; MetaNetX MNXR100068, MNXR100070

29. MAR08437, EC 1.8.1.4, 2.1.2.10
   H+ + lipoylprotein + NADH <=> dihydrolipoylprotein + NAD+  (mitochondria)
   Genes: DLD and GCSH and AMT and GLDC
   KEGG R03815; MetaNetX MNXR100069, MNXR100071

30. MAR08433, EC 1.8.1.4, 2.1.2.10
   glycine + H+ + lipoamide => CO2 + S-aminomethyldihydrolipoamide  (mitochondria)
   Genes: DLD and GCSH and AMT and GLDC
   MetaNetX MNXR100066

31. MAR08435, EC 1.4.4.2
   glycine + H+ + lipoylprotein => CO2 + S-aminomethyldihydrolipoylprotein  (mitochondria)
   Genes: DLD and GCSH and AMT and GLDC
   KEGG R03425; MetaNetX MNXR100067, MNXR100069

32. Formation of Propionyl-Glycine (MAR11502), EC 2.3.1.13
   glycine + propanoyl-CoA => CoA + H+ + Propionyl-Glycine  (mitochondria)
   Genes: GLYAT Closed in the default model.

33. Formation of Tiglylglycine (MAR11509), EC 2.3.1.13
   glycine + tiglyl-CoA => CoA + H+ + Tiglyl Glycine  (mitochondria)
   Genes: GLYAT Closed in the default model.

34. MAR03752, EC 1.3.8.5
   FADH2 + methacrylyl-CoA <=> FAD + isobutyryl-CoA  (mitochondria)
   Genes: ACADSB

35. MAR03772, EC 2.3.1.13
   3-methylcrotonoylglycine + CoA + H+ => 3-methylcrotonyl-CoA + glycine  (mitochondria)
   Genes: GLYAT or GLYATL2 or GLYATL1
   Evidence: PMID 657530, 11406611
   MetaNetX MNXR103609 Closed in the default model.

36. MAR03770, EC 1.3.8.5
   3-methylcrotonyl-CoA + FADH2 => FAD + isovaleryl-CoA  (mitochondria)
   Genes: ACADSB
   KEGG R04095 Closed in the default model.

37. MAR03784, EC 1.3.8.5
   2-methylbutyryl-CoA + FAD => FADH2 + tiglyl-CoA  (mitochondria)
   Genes: ACADSB Closed in the default model.

38. MAR03849, EC 1.5.3.1, 1.5.99.1
   H2O + O2 + sarcosine => formaldehyde + glycine + H2O2  (peroxisome)
   Genes: SARDH or PIPOX
   Rhea 13314, 13313; KEGG R00610 Closed in the default model.

39. MAR04789, EC 1.4.3.3
   glycine + H2O + O2 => glyoxalate + H+ + H2O2 + NH3  (peroxisome)
   Genes: DAO
   KEGG R00366; MetaNetX MNXR100352 Closed in the default model.

40. MAR04791, EC 2.6.1.44
   alanine + glyoxalate => glycine + pyruvate  (peroxisome)
   Genes: AGXT
   KEGG R00369; MetaNetX MNXR95618 Closed in the default model.

41. MAR04467, EC 2.6.1.51
   pyruvate + serine => alanine + hydroxypyruvate  (peroxisome)
   Genes: AGXT
   KEGG R00585; MetaNetX MNXR104504 Closed in the default model.

42. MAR03852, EC 1.4.3.21
   aminoacetone + H2O + O2 => H+ + H2O2 + methylglyoxal + NH3  (cytosol)
   Genes: AOC3
   KEGG R02529; MetaNetX MNXR95149 Closed in the default model.

43. MAR03856, EC 1.1.1.79, 1.1.1.81
   H+ + methylglyoxal + NADH => D-lactaldehyde + NAD+  (cytosol)
   Genes: GRHPR
   KEGG R02527; MetaNetX MNXR101008

44. MAR03860
   H+ + L-2-amino-3-oxobutanoic acid => aminoacetone + CO2  (mitochondria)
   KEGG R03758; MetaNetX MNXR95851

45. MAR04199, EC 3.5.1.14
   H2O + N-acetyl-L-alanine => acetate + alanine  (cytosol)
   Genes: ABHD14A-ACY1 or ACY1
   Evidence: PMID 9518469
   MetaNetX MNXR103710 Closed in the default model.

46. MAR04584, EC 2.7.3.2
   ATP + creatine <=> ADP + creatine-phosphate + H+  (cytosol)
   Genes: CKM or CKMT2 or CKB or CKMT1A or CKMT1B

47. MAR04696, EC 1.1.99.1
   choline + NAD+ => betaine_aldehyde + H+ + NADH  (cytosol)
   Genes: CHDH
   KEGG R08557; MetaNetX MNXR96697

48. MAR04697, EC 1.2.1.8
   betaine_aldehyde + H2O + NAD+ => betaine + 2 H+ + NADH  (cytosol)
   Genes: ALDH7A1
   Evidence: PMID 10505788, 7646513
   KEGG R02565; MetaNetX MNXR96237 Closed in the default model.

49. MAR04699, EC 2.1.1.5
   betaine + homocysteine => dimethylglycine + methionine  (cytosol)
   Genes: BHMT2 or BHMT
   KEGG R02821; MetaNetX MNXR96250 Closed in the default model.

50. MAR04698, EC 1.2.1.8
   betaine_aldehyde + H2O + NADP+ => betaine + 2 H+ + NADPH  (cytosol)
   Genes: ALDH7A1
   Evidence: PMID 10505788, 7646513
   KEGG R02566; MetaNetX MNXR96238

51. MAR04788, EC 2.6.1.44
   alanine + glyoxalate => glycine + pyruvate  (mitochondria)
   Genes: AGXT2 or AGXT
   KEGG R00369; MetaNetX MNXR95618

52. MAR08439, EC 1.5.8.4
   dimethylglycine + FAD + H2O => FADH2 + formaldehyde + sarcosine  (mitochondria)
   Genes: DMGDH
   MetaNetX MNXR97521 Closed in the default model.

53. MAR08441, EC 1.1.99.1
   choline + FAD => betaine_aldehyde + FADH2  (mitochondria)
   Genes: CHDH
   MetaNetX MNXR96702 Closed in the default model.

54. MAR08440, EC 1.2.1.8
   betaine_aldehyde + H2O + NAD+ => betaine + 2 H+ + NADH  (mitochondria)
   Genes: ALDH7A1
   KEGG R02565; MetaNetX MNXR96237 Closed in the default model.

55. MAR09718, EC 2.7.1.39
   ATP + homoserine => ADP + H+ + O-phospho-L-homoserine  (cytosol)
   KEGG R01771; MetaNetX MNXR100737

56. MAR09486, EC 4.2.3.1
   H2O + O-phospho-L-homoserine => Pi + threonine  (cytosol)
   Genes: THNSL1
   KEGG R01466; MetaNetX MNXR104846

57. MAR04284
   threonine => acetaldehyde + glycine  (cytosol)
   KEGG R00751; MetaNetX MNXR104833 Closed in the default model.

58. MAR04348, EC 4.3.1.19
   threonine => 2-oxobutyrate + H+ + NH3  (cytosol)
   Genes: SDS or SDSL
   KEGG R00996; MetaNetX MNXR104714 Closed in the default model.

59. MAR08442, EC 1.2.7.2
   2-oxobutyrate + CoA + NAD+ => CO2 + NADH + propanoyl-CoA  (cytosol)
   MetaNetX MNXR102133 Closed in the default model.

60. MAR05392, EC 6.3.2.17
   6 ATP + 6 glutamate + THF => 6 ADP + 6 H+ + 6 Pi + THF-hexaglutamate  (cytosol)
   Genes: FPGS
   Evidence: PMID 16859665, 2645826, 2695555, 7027025, 7142207
   KEGG R00942; MetaNetX MNXR105464

61. MAR05393, EC 3.4.19.9
   6 H2O + THF-hexaglutamate => 6 glutamate + THF  (cytosol)
   Genes: GGH
   Evidence: PMID 12909365, 16859665
   KEGG R04242; MetaNetX MNXR105465

62. MAR07702, EC 1.1.1.79, 1.1.1.81
   glyoxalate + H+ + NADPH <=> glycolate + NADP+  (cytosol)
   Genes: GRHPR
   KEGG R00465; MetaNetX MNXR100332

63. MAR07703, EC 1.1.3.15
   glycolate + O2 => glyoxalate + H2O2  (cytosol)
   Genes: HAO1 or HAO2
   KEGG R00475; MetaNetX MNXR100338 Closed in the default model.